# De Novo Triacylglycerol Biosynthesis TG(15:0/18:1(9Z)/18:1(11Z)) (SMP0151539)

Organism: Bos taurus
Category: Metabolite Pathway / Metabolic
Propagated by homology from SMP0017185

## Summary
A triglyceride (TG, triacylglycerol, TAG, or triacylglyceride) is an ester derived from glycerol and three fatty acids. Triglycerides are the main constituents of body fat in humans and other animals, as well as vegetable fat. They are also present in the blood to enable the bidirectional transference of adipose fat and blood glucose from the liver, and are a major component of human skin oils. (Wikipedia) De novo biosynthesis of triglycerides is also known as the phosphatidic acid pathway, and it is mainly associated with the liver and adipose tissue. All membrane-localized enzymes are coloured dark green in the image. First, dihydroxyacetone phosphate (or glycerone phosphate) from glycolysis is used by the cytosolic enzyme glycerol-3-phosphate dehydrogenase [NAD(+)] to synthesize sn-glycerol 3-phosphate. Second, the mitochondrial outer membrane enzyme glycerol-3-phosphate acyltransferase esterifies an acyl-group to the sn-1 position of sn-glycerol 3-phosphate to form 1-acyl-sn-glycerol 3-phosphate (lysophosphatidic acid or LPA). The next three steps are localized to the endoplasmic reticulum membrane. The enzyme 1-acyl-sn-glycerol-3-phosphate acyltransferase converts LPA into phosphatidic acid (1,2-diacyl-sn-glycerol 3-phosphate) by esterifying an acyl-group to the sn-2 position of the glycerol backbone. Next, magnesium-dependent phosphatidate phosphatase catalyzes the conversion of phosphatidic acid into diacylglycerol. Last, the enzyme diacylglycerol O-acyltransferase synthesizes triacylglycerol from diacylglycerol and a fatty acyl-CoA.

## Proteins
Glycerol-3-phosphate dehydrogenase [NAD(+)], cytoplasmic (GPD1, Q5EA88)

## Metabolites
cis-Vaccenoyl-CoA; Coenzyme A; DG(15:0/18:1(9Z)/0:0); Dihydroxyacetone phosphate; Glycerol 3-phosphate; Hydrogen Ion; LysoPA(15:0/0:0); NAD; NADH; Oleoyl-CoA; PA(15:0/18:1(9Z)); Pentadecanoyl-CoA; Phosphate; TG(15:0/18:1(9Z)/18:1(11Z)); Water

## Reactions among these elements
1. Dihydroxyacetone phosphate + NADH => Glycerol 3-phosphate + NAD; catalyst: Glycerol-3-phosphate dehydrogenase [NAD(+)], cytoplasmic (GPD1)
2. Pentadecanoyl-CoA + Glycerol 3-phosphate => Coenzyme A + LysoPA(15:0/0:0); catalyst: Glycerol-3-phosphate acyltransferase (GNPAT), glycerol-3-phosphate acyltransferase
3. LysoPA(15:0/0:0) + Oleoyl-CoA => Coenzyme A + PA(15:0/18:1(9Z)); catalyst: 1-Acyl-sn-glycerol-3-phosphate acyltransferase (AGPAT1)
4. PA(15:0/18:1(9Z)) + Water => DG(15:0/18:1(9Z)/0:0) + Phosphate; catalyst: Phosphatidate phosphatase
5. DG(15:0/18:1(9Z)/0:0) + cis-Vaccenoyl-CoA => TG(15:0/18:1(9Z)/18:1(11Z)) + Coenzyme A; catalyst: Diacylglycerol O-acyltransferase

## References
PMID 16305752, PMID 16276094, PMID 11860120, PMID 19393038, PMID 11827942, PMID 12077321